One subsystem of AGORA2 Acinetobacter baumannii NIPH 70, a genome-scale metabolic model of Acinetobacter baumannii NIPH 70, version 2.01: 30 reactions and 13 genes.

1. 3-deoxy-D-manno-octulosonic-acid 8-phosphate synthease, reversible, EC 2.5.1.55
   D-Arabinose 5-phosphate + Water + Phosphoenolpyruvate <=> 3-Deoxy-D-manno-octulosonate 8-phosphate + hydrogenphosphate  (cytosol)
   Genes: F915_RS13700

2. 3-deoxy-manno-octulosonate-8-phosphatase, EC 3.1.3.45
   Water + 3-Deoxy-D-manno-octulosonate 8-phosphate => 3-Deoxy-D-manno-2-octulosonate + hydrogenphosphate  (cytosol)
   Genes: F915_RS17055

3. 3-deoxy-manno-octulosonate cytidylyltransferase, EC 2.7.7.38
   CTP + 3-Deoxy-D-manno-2-octulosonate => CMP-3-deoxy-D-manno-octulosonate + Diphosphate  (cytosol)
   Genes: F915_RS15510

4. 3-deoxy-D-manno-octulosonic acid transferase, EC 2.4.99.13
   CMP-3-deoxy-D-manno-octulosonate + KDO-lipid IV(A) <=> CMP + proton + KDO(2)-lipid IV(A)  (cytosol)

5. Endotoxin Synthesis (lauroyl transferase), EC 2.3.1.-
   Dodecanoyl-ACP (n-C12:0ACP) + KDO(2)-lipid IV(A) => acyl carrier protein + KDO(2)-lipid IV(A) with laurate  (cytosol)
   Genes: F915_RS16965 or F915_RS20990 or F915_RS10120

6. Endotoxin Synthesis (myristoyl transferase), EC 2.3.1.-
   KDO(2)-lipid IV(A) with laurate + Myristoyl-ACP (n-C14:0ACP) => acyl carrier protein + KDO(2)-lipid (A)  (cytosol)

7. heptosyltransferase I (LPS core synthesis), EC 2.4.1.-
   ADP-L-glycero-D-manno-heptose + KDO(2)-lipid (A) => ADP + proton + heptosyl-kdo2-lipidA  (cytosol)

8. heptosyltransferase II (LPS core synthesis), EC 2.4.1.-
   ADP-L-glycero-D-manno-heptose + heptosyl-kdo2-lipidA => ADP + proton + heptosyl-heptosyl-kdo2-lipidA  (cytosol)

9. LPS heptose kinase I (LPS core synthesis), EC 2.7.1.166
   ATP + heptosyl-heptosyl-kdo2-lipidA => ADP + proton + phospho-heptosyl-heptosyl-kdo2-lipidA  (cytosol)

10. heptosyltransferase III (LPS core synthesis), EC 2.4.1.-
   ADP-L-glycero-D-manno-heptose + phospho-heptosyl-heptosyl-kdo2-lipidA => ADP + proton + heptosyl-phospho-heptosyl-heptosyl-kdo2-lipidA  (cytosol)

11. LPS heptose kinase II (LPS core synthesis), EC 2.7.1.167
   ATP + heptosyl-phospho-heptosyl-heptosyl-kdo2-lipidA => ADP + proton + phospho-heptosyl-phospho-heptosyl-heptosyl-kdo2-lipidA  (cytosol)

12. 3-deoxy-D-manno-octulosonic acid transferase III (LPS core biosynthesis), EC 2.4.99.12
   CMP-3-deoxy-D-manno-octulosonate + phospho-heptosyl-phospho-heptosyl-heptosyl-kdo2-lipidA => CMP + proton + kdo-phospho-heptosyl-phospho-heptosyl-heptosyl-kdo2-lipidA  (cytosol)

13. rhamnosyltransferase I (LPS core biosynthesis), EC 2.4.1.-
   dTDP-L-rhamnose + kdo-phospho-heptosyl-phospho-heptosyl-heptosyl-kdo2-lipidA => dTDP + proton + inner core oligosaccharide lipid A (E coli)  (cytosol)

14. glucosyltransferase I (LPS core synthesis), EC 2.4.1.-
   inner core oligosaccharide lipid A (E coli) + UDPglucose => glucosyl-inner core oligosaccharide lipid A + proton + UDP  (cytosol)

15. galactosyltransferase I (LPS core synthesis), EC 2.4.1.-
   glucosyl-inner core oligosaccharide lipid A + UDPglucose => galactosyl-glucosyl-inner core oligosaccharide lipid A + proton + UDP  (cytosol)
   Genes: F915_RS22715

16. glucosyltransferase II (LPS core synthesis), EC 2.4.1.-
   galactosyl-glucosyl-inner core oligosaccharide lipid A + UDPglucose => glucosyl-galactosyl-glucosyl-inner core oligosaccharide lipid A + proton + UDP  (cytosol)

17. glucosyltransferase III (LPS core synthesis), EC 2.4.1.-
   glucosyl-galactosyl-glucosyl-inner core oligosaccharide lipid A + UDPglucose => glucosyl-glucosyl-galactosyl-glucosyl-inner core oligosaccharide lipid A + proton + UDP  (cytosol)

18. heptosyltransferase IV (LPS core synthesis), EC 2.4.1.56
   ADP-L-glycero-D-manno-heptose + glucosyl-glucosyl-galactosyl-glucosyl-inner core oligosaccharide lipid A => ADP + core oligosaccharide lipid A + proton  (cytosol)

19. 3-deoxy-D-manno-octulosonic acid transferase, EC 2.4.99.12
   CMP-3-deoxy-D-manno-octulosonate + 2,3,23-Tetrakis(beta-hydroxymyristoyl)-D-glucosaminyl-1,6-beta-D-glucosamine 1,4-bisphosphate => CMP + proton + KDO-lipid IV(A)  (cytosol)

20. sedoheptulose 7-phosphate isomerase (reversible), EC 5.3.1.-
   Sedoheptulose 7-phosphate <=> D-Glycero-D-manno-heptose 7-phosphate  (cytosol)

21. D-glycero-D-manno-heptose 7-phosphate kinase, EC 2.7.1.167, 2.7.7.70
   ATP + D-Glycero-D-manno-heptose 7-phosphate => ADP + D-Glycero-D-manno-heptose 1,7-bisphosphate + proton  (cytosol)

22. D-glycero-D-manno-heptose 1,7-bisphosphate phosphatase, EC 3.1.3.82, 3.1.3.83
   D-Glycero-D-manno-heptose 1,7-bisphosphate + Water => D-Glycero-D-manno-heptose 1-phosphate + hydrogenphosphate  (cytosol)

23. D-glycero-D-manno-hepose 1-phosphate adenyltransferase, EC 2.7.1.167, 2.7.7.70
   ATP + D-Glycero-D-manno-heptose 1-phosphate + proton => ADP-D-glycero-D-manno-heptose + Diphosphate  (cytosol)

24. ADP-D-glycero-D-manno-heptose epimerase, EC 5.1.3.20
   ADP-D-glycero-D-manno-heptose => ADP-L-glycero-D-manno-heptose  (cytosol)

25. dTDP-4-dehydrorhamnose reductase, reversible, EC 1.1.1.133
   dTDP-4-dehydro-6-deoxy-L-mannose(2-) + proton + Nicotinamide adenine dinucleotide phosphate - reduced <=> dTDP-L-rhamnose + Nicotinamide adenine dinucleotide phosphate  (cytosol)
   Genes: F915_RS08525

26. UDP-3-O-acetylglucosamine deacetylase, EC 3.5.1.108
   Water + UDP-3-O-(3-hydroxytetradecanoyl)-N-acetylglucosamine => Acetate + UDP-3-O-(3-hydroxytetradecanoyl)-D-glucosamine  (cytosol)
   Genes: F915_RS06615

27. UDP-3-O-(3-hydroxymyristoyl)glucosamine acyltransferase, EC 2.3.1.191
   (R)-3-Hydroxytetradecanoyl-[acyl-carrier protein] + UDP-3-O-(3-hydroxytetradecanoyl)-D-glucosamine => acyl carrier protein + proton + UDP-2,3-bis(3-hydroxytetradecanoyl)glucosamine  (cytosol)
   Genes: F915_RS13310

28. Lipid A disaccaride synthase, EC 2.4.1.182
   2,3-Bis(3-hydroxytetradecanoyl)-beta-D-glucosaminyl 1-phosphate + UDP-2,3-bis(3-hydroxytetradecanoyl)glucosamine => proton + Lipid A Disaccharide + UDP  (cytosol)
   Genes: F915_RS15050

29. Tetraacyldisaccharide 4kinase, EC 2.7.1.130
   ATP + Lipid A Disaccharide => ADP + proton + 2,3,23-Tetrakis(beta-hydroxymyristoyl)-D-glucosaminyl-1,6-beta-D-glucosamine 1,4-bisphosphate  (cytosol)
   Genes: F915_RS15515

30. UDP-sugar hydrolase, EC 3.6.1.45
   Water + UDP-2,3-bis(3-hydroxytetradecanoyl)glucosamine => 2 proton + 2,3-Bis(3-hydroxytetradecanoyl)-beta-D-glucosaminyl 1-phosphate + UMP  (cytosol)
   Genes: F915_RS12405

Genes: F915_RS16965, F915_RS20990, F915_RS10120, F915_RS22715, F915_RS15510, F915_RS17055, F915_RS13700, F915_RS15050, F915_RS08525, F915_RS15515, F915_RS13310, F915_RS06615, F915_RS12405

Subsystem: Lipopolysaccharide biosynthesis